Cardiolipin Biosynthesis CL(14:0/16:0/a-21:0/i-24:0) (SMP0200009)

Organism: Homo sapiens
Category: Metabolic

Summary:
Cardiolipin (CL) is an important component of the inner mitochondrial membrane where it constitutes about 20% of the total lipid composition. It is essential for the optimal function of numerous enzymes that are involved in mitochondrial energy metabolism (Wikipedia). Cardiolipin biosynthesis occurs mainly in the mitochondria, but there also exists an alternative synthesis route for CDP-diacylglycerol that takes place in the endoplasmic reticulum. This second route may supplement this pathway. All membrane-localized enzymes are coloured dark green in the image. First, dihydroxyacetone phosphate (or glycerone phosphate) from glycolysis is used by the cytosolic enzyme glycerol-3-phosphate dehydrogenase [NAD(+)] to synthesize sn-glycerol 3-phosphate. Second, the mitochondrial outer membrane enzyme glycerol-3-phosphate acyltransferase esterifies an acyl-group to the sn-1 position of sn-glycerol 3-phosphate to form 1-acyl-sn-glycerol 3-phosphate (lysophosphatidic acid or LPA). Third, the enzyme 1-acyl-sn-glycerol-3-phosphate acyltransferase converts LPA into phosphatidic acid (PA or 1,2-diacyl-sn-glycerol 3-phosphate) by esterifying an acyl-group to the sn-2 position of the glycerol backbone. PA is then transferred to the inner mitochondrial membrane to continue cardiolipin synthesis. Fourth, magnesium-dependent phosphatidate cytidylyltransferase catalyzes the conversion of PA into CDP-diacylglycerol. Fifth, CDP-diacylglycerol--glycerol-3-phosphate 3-phosphatidyltransferase synthesizes phosphatidylglycerophosphate (PGP). Sixth, phosphatidylglycerophosphatase and protein-tyrosine phosphatase dephosphorylates PGP to form phosphatidylglycerol (PG). Last, cardiolipin synthase catalyzes the synthesis of cardiolipin by transferring a phosphatidyl group from a second CDP-diacylglycerol to PG. It requires a divalent metal cation cofactor.

Reactions among these elements:
1. Dihydroxyacetone phosphate + NADH => Glycerol 3-phosphate + NAD; catalysed by Glycerol-3-phosphate dehydrogenase [NAD(+)], cytoplasmic (GPD1)
2. CDP-DG(14:0/16:0) + Glycerol 3-phosphate => PGP(14:0/16:0) + Cytidine monophosphate; catalysed by CDP-diacylglycerol--glycerol-3-phosphate 3-phosphatidyltransferase, mitochondrial
3. Tetradecanoyl-CoA  + Glycerol 3-phosphate => Coenzyme A + LysoPA(14:0/0:0); catalysed by Glycerol-3-phosphate acyltransferase (GPAM), glycerol-3-phosphate acyltransferase

Proteins:
Glycerol-3-phosphate dehydrogenase [NAD(+)], cytoplasmic (GPD1, P21695); 1-Acyl-sn-glycerol-3-phosphate acyltransferase epsilon (AGPAT5, Q9NUQ2); Phosphatidate cytidylyltransferase 2 (CDS2, O95674); CDP-diacylglycerol--glycerol-3-phosphate 3-phosphatidyltransferase, mitochondrial (PGS1, Q32NB8); Phosphatidylglycerophosphatase and protein-tyrosine phosphatase 1 (PTPMT1, Q8WUK0); Cardiolipin synthase (CRLS1, Q9UJA2); Glycerol-3-phosphate acyltransferase

Genes in the diagram:
GPAM

Metabolites:
CDP-DG(14:0/16:0); CDP-DG(a-21:0/i-24:0); Coenzyme A; Cytidine monophosphate; Cytidine triphosphate; Dihydroxyacetone phosphate; Glycerol 3-phosphate; Hydrogen Ion; LysoPA(14:0/0:0); NAD; NADH; PA(14:0/16:0); PG(16:0/16:0); PGP(14:0/16:0); Phosphate; Pyrophosphate; Tetradecanoyl-CoA ; Water

References:
PMID 16678169, PMID 21173190, PMID 22409430, PMID 16460752, PMID 24549054, PMID 7772607, PMID 14702039, PMID 17974005